One subsystem of ecModel_batch_improved (Yeast-Species-GEMs, ec_yHMPu5000034710_Kluyveromyces_dobzhanskii_GEM), a genome-scale metabolic model of an organism that the file does not name: 19 reactions and 13 genes.

1. aldehyde dehydrogenase (3-aminopropanal, NAD), EC 1.2.1.3
   3-aminopropanal + H2O + NAD => beta-alanine + 2 H+ + NADH  (cytoplasm)
   Genes: A0A0A8L4D1_9SACH or A0A0A8LAI3_9SACH or A0A0A8L6H4_9SACH

2. aldehyde dehydrogenase (acetaldehyde, NADP), EC 1.2.1.4
   acetaldehyde + H2O + NADP(+) => acetate + 2 H+ + NADPH  (cytoplasm)
   Genes: A0A0A8L867_9SACH or A0A0A8L498_9SACH or A0A0A8L7U3_9SACH

3. aldehyde dehydrogenase (acetylaldehyde, NAD), EC 1.2.1.5
   acetaldehyde + H2O + NAD => acetate + 2 H+ + NADH  (mitochondrion)
   Genes: A0A0A8L867_9SACH or A0A0A8L498_9SACH or A0A0A8L7U3_9SACH

4. aldehyde dehydrogenase (acetylaldehyde, NADP), EC 1.2.1.5
   acetaldehyde + H2O + NADP(+) => acetate + 2 H+ + NADPH  (mitochondrion)
   Genes: A0A0A8L867_9SACH or A0A0A8L498_9SACH or A0A0A8L7U3_9SACH

5. aldehyde dehydrogenase (indole-3-acetaldehyde, NAD), EC 1.2.1.5
   H2O + indol-3-ylacetaldehyde + NAD => 2 H+ + indole-3-acetate + NADH  (mitochondrion)
   Genes: A0A0A8L867_9SACH or A0A0A8L498_9SACH or A0A0A8L7U3_9SACH

6. aldehyde dehydrogenase (indole-3-acetaldehyde, NADP), EC 1.2.1.4
   H2O + indol-3-ylacetaldehyde + NADP(+) => 2 H+ + indole-3-acetate + NADPH  (cytoplasm)
   Genes: A0A0A8L867_9SACH or A0A0A8L498_9SACH or A0A0A8L7U3_9SACH

7. aldehyde dehydrogenase (indole-3-acetaldehyde, NADP), EC 1.2.1.5
   H2O + indol-3-ylacetaldehyde + NADP(+) => 2 H+ + indole-3-acetate + NADPH  (mitochondrion)
   Genes: A0A0A8L867_9SACH or A0A0A8L498_9SACH or A0A0A8L7U3_9SACH

8. aldehyde dehydrogenase (phenylacetaldehyde, NAD), EC 1.2.1.3
   H2O + NAD + phenylacetaldehyde => 2 H+ + NADH + phenylacetic acid  (cytoplasm)
   Genes: A0A0A8L4D1_9SACH or A0A0A8L6H4_9SACH

9. Aminobutyraldehyde dehydrogenase, EC 1.2.1.5
   4-aminobutanal + H2O + NAD => gamma-aminobutyrate + 2 H+ + NADH  (mitochondrion)
   Genes: A0A0A8L867_9SACH or A0A0A8L498_9SACH or A0A0A8L7U3_9SACH

10. ATP phosphoribosyltransferase, EC 2.4.2.17
   ATP + PRPP => 5-phosphoribosyl-ATP + diphosphate  (cytoplasm)
   Genes: A0A0A8LDV6_9SACH

11. phosphoribosyl-ATP pyrophosphatase (No1)
   5-phosphoribosyl-ATP + H2O + 7.9365e-06 prot_A0A0A8L3G2 => 1-(5-phosphoribosyl)-5'-AMP + diphosphate + H+  (cytoplasm)
   Genes: A0A0A8L3G2_9SACH

12. phosphoribosyl-AMP cyclohydrolase (No1)
   1-(5-phosphoribosyl)-5'-AMP + H2O + 7.9365e-06 prot_A0A0A8L3G2 => 1-(5-phospho-D-ribosyl)-5-[(5-phospho-D-ribosylamino)methylideneamino]imidazole-4-carboxamide  (cytoplasm)
   Genes: A0A0A8L3G2_9SACH

13. 1-(5-phosphoribosyl)-5-[(5-phosphoribosylamino)methylideneamino)imidazole-4-carboxamide isomerase (No1)
   1-(5-phospho-D-ribosyl)-5-[(5-phospho-D-ribosylamino)methylideneamino]imidazole-4-carboxamide + 8.6806e-06 prot_A0A0A8L4Z2 => 5-[(5-phospho-1-deoxy-D-ribulos-1-ylamino)methylideneamino]-1-(5-phospho-D-ribosyl)imidazole-4-carboxamide  (cytoplasm)
   Genes: A0A0A8L4Z2_9SACH

14. Imidazole-glycerol-3-phosphate synthase (No1)
   5-[(5-phospho-1-deoxy-D-ribulos-1-ylamino)methylideneamino]-1-(5-phospho-D-ribosyl)imidazole-4-carboxamide + L-glutamine + 1.2626e-05 prot_A0A0A8LBZ0 => AICAR + D-erythro-1-(imidazol-4-yl)glycerol 3-phosphate + H+ + L-glutamate  (cytoplasm)
   Genes: A0A0A8LBZ0_9SACH

15. imidazoleglycerol-phosphate dehydratase (No1)
   D-erythro-1-(imidazol-4-yl)glycerol 3-phosphate + 0.00010753 prot_A0A0A8L8Q0 => 3-(imidazol-4-yl)-2-oxopropyl dihydrogen phosphate + H2O  (cytoplasm)
   Genes: A0A0A8L8Q0_9SACH

16. histidinol-phosphate transaminase, EC 2.6.1.9
   3-(imidazol-4-yl)-2-oxopropyl dihydrogen phosphate + L-glutamate => 2-oxoglutarate + L-histidinol phosphate  (cytoplasm)
   Genes: A0A0A8L985_9SACH

17. histidinol-phosphatase (No1)
   H2O + L-histidinol phosphate + 6.6138e-07 prot_A0A0A8KZ90 => L-histidinol + phosphate  (cytoplasm)
   Genes: A0A0A8KZ90_9SACH

18. histidinol dehydrogenase (No1)
   H2O + L-histidinol + 2 NAD + 7.9365e-06 prot_A0A0A8L3G2 => 3 H+ + L-histidine + 2 NADH  (cytoplasm)
   Genes: A0A0A8L3G2_9SACH

19. acetaldehyde dehydrogenase, EC 1.2.1.3
   acetaldehyde + H2O + NAD => acetate + H+ + NADH  (cytoplasm)
   Genes: A0A0A8L4D1_9SACH or A0A0A8LAI3_9SACH or A0A0A8L867_9SACH or A0A0A8L498_9SACH or A0A0A8L6H4_9SACH or A0A0A8L7U3_9SACH

Genes: A0A0A8L4D1_9SACH, A0A0A8LAI3_9SACH, A0A0A8L6H4_9SACH, A0A0A8L867_9SACH, A0A0A8L498_9SACH, A0A0A8L7U3_9SACH, A0A0A8LDV6_9SACH, A0A0A8L985_9SACH, A0A0A8L4Z2_9SACH, A0A0A8L3G2_9SACH, A0A0A8KZ90_9SACH, A0A0A8LBZ0_9SACH, A0A0A8L8Q0_9SACH

Subsystem: Histidine metabolism